GCF_000154205.1_ASM15420v1_genomic (zimmmermann-kogadeeva-group/GEMsembler): photorespiration
Organism: an organism or community that the file does not name
6 reactions and 3 genes.

- NAD + Glycolate -> H+ + Glyoxalate + NADH in the cytosol. Glycolate:NAD+ oxidoreductase (EC 1.1.1.29), encoded by NZ_DS362244.1_238086_237151.
- NAD + Glycerate <-> H+ + NADH + Hydroxypyruvate in the cytosol. D-Glycerate:NAD+ 2-oxidoreductase (EC 1.1.1.81), encoded by NZ_DS362244.1_238086_237151.
- ATP + Glycerate -> H+ + ADP + 3-Phosphoglycerate in the cytosol. ATP:(R)-glycerate 3-phosphotransferase (EC 2.7.1.31), encoded by NZ_DS362244.1_166622_165492.
- ATP + Glycerate -> H+ + ADP + 2-Phospho-D-glycerate in the cytosol. ATP:(R)-glycerate 2-phosphotransferase (EC 2.7.1.165), encoded by NZ_DS362244.1_166622_165492.
- H2O + Glycine + 5-10-Methylenetetrahydrofolate <-> L-Serine + Tetrahydrofolate in the cytosol. 5,10-Methylenetetrahydrofolate:glycine hydroxymethyltransferase (EC 2.1.2.1), encoded by NZ_DS362246.1_66662_67933.
- L-Serine + H4MPT -> H2O + Glycine + 5,10-Methylenetetrahydromethanopterin in the cytosol. 5,10-methylenetetrahydromethanopterin:glycine hydroxymethyltransferase (EC 2.1.2.1), encoded by NZ_DS362246.1_66662_67933. Closed in the default model.